One subsystem of 1496.3131.PATRIC.KEGGprot.bhi (csbl/cdifficile_diet_interactions), a genome-scale metabolic model of an organism or community that the file does not name: 15 reactions and 27 genes.
The model file names no subsystems; reactions are grouped by the subsystem or pathway that their identifiers have in BiGG, VMH, KEGG or MetaCyc, so a group may be only a fragment of its pathway.
The model names genes by KEGG entries, such as cdf:CD630_01070. These are probably homologs, not this organism's own genes.

reaction | equation | compartment | EC | gene rule | PMID
Tyrosine Transaminase | L-Tyrosine + 2-Oxoglutarate ⇌ L-Glutamate + p-hydroxyphenylpyruvate | cytosol | 2.6.1.1, 2.6.1.5, 2.6.1.57 | cdf:CD630_01070 or cdc:CD196_2064 or mdv:C5Q96_00430 or tep:TepRe1_2041 or cdf:CD630_15490 or cdc:CD196_2223 or pdc:CDIF630_03092 or cdf:CD630_13390 | -
4-Hydroxyphenylpyruvate-Dioxygenase-Rxn.E | p-hydroxyphenylpyruvate + O2 → Homogentisate + CO2 | cytosol | 1.13.11.27 | eta:ETA_15010 | -
R08774 | 2-Polyprenyl-6-methoxy-1,4-benzoquinone + S-Adenosyl-L-methionine ⇌ 2-Polyprenyl-3-methyl-6-methoxy-1,4-benzoquinone + S-Adenosyl-homocysteine + H+ | cytosol | 2.1.1.201 | abat:CFX1CAM_1193 or sali:L593_04045 or ppac:PAP_00210 | -
S-Adenosyl-L-Methione:Demethylmenaquinone Methyltransferase | 2dmmq7 + S-Adenosyl-L-methionine ⇌ S-Adenosyl-homocysteine + H+ + mql7 | cytosol | 2.1.1.163 | abat:CFX1CAM_1193 or sali:L593_04045 or ppac:PAP_00210 | -
S-adenosyl-L-methione:demethylmenaquinol methyltransferase | Demethylmenaquinol + S-Adenosyl-L-methionine ⇌ S-Adenosyl-homocysteine + H+ + Menaquinol | cytosol | 2.1.1.163 | abat:CFX1CAM_1193 or sali:L593_04045 or ppac:PAP_00210 | -
R05614 | 2-Octaprenyl-3-methyl-5-hydroxy-6-methoxy-1,4-benzoquinone + S-Adenosyl-L-methionine ⇌ Ubiquinone-8 + S-Adenosyl-homocysteine + 3 H+ | cytosol | 2.1.1.64 | bsaf:BSL056_18985 or abao:BEQ56_10890 or dmz:X794_02625 or caci:CLOAM1842 | -
S-Adenosyl-L-Methionine:3-(All-Trans-Octaprenyl)Benzene-1,2-Diol 2-O-Methyltransferase | 2-Octaprenyl-6-hydroxyphenol + S-Adenosyl-L-methionine ⇌ 2-Octaprenyl-6-methoxyphenol + S-Adenosyl-homocysteine + H+ | cytosol | 2.1.1.222 | bsaf:BSL056_18985 or abao:BEQ56_10890 or dmz:X794_02625 or caci:CLOAM1842 | -
S-Adenosyl-L-Methionine:3-Polyprenylcatechol 1-O-Methyltransferase; | 3-Polyprenylcatechol + S-Adenosyl-L-methionine ⇌ 2-Polyprenyl-6-methoxyphenol + S-Adenosyl-homocysteine + H+ | cytosol | 2.1.1.-, 2.1.1.222 | bsaf:BSL056_18985 or abao:BEQ56_10890 or dmz:X794_02625 or caci:CLOAM1842 | -
R08781 | 2-Polyprenyl-3-methyl-5-hydroxy-6-methoxy-1,4-benzoquinone + S-Adenosyl-L-methionine ⇌ S-Adenosyl-homocysteine + Q | cytosol | 2.1.1.114, 2.1.1.64 | bsaf:BSL056_18985 or abao:BEQ56_10890 or dmz:X794_02625 or caci:CLOAM1842 | -
Nadh:Menaquinone Oxidoreductase | NADH + H+ + mql7 ⇌ NAD + Menaquinol | cytosol | 1.6.5.2 | dat:HRM2_16600 or dto:TOL2_C35980 or rpj:N234_36945 or dwd:DSCW_49790 or bbp:BBPR_1114 or cdc:CD196_1330 or cdf:CD630_08100 or mhi:Mhar_2273 | -
rxn03397_c | 2-Octaprenyl-6-methoxy-1,4-benzoquinone + S-Adenosyl-L-methionine → 2-Octaprenyl-3-methyl-6-methoxy-1,4-benzoquinone + S-Adenosyl-homocysteine + H+ | cytosol | 2.1.1.201 | abat:CFX1CAM_1193 or sali:L593_04045 or ppac:PAP_00210 | -
rxn04674 | Demethylphylloquinone + S-Adenosyl-L-methionine → Vitamin K1 + S-Adenosyl-homocysteine + H+ | cytosol | 2.1.1.163 | abat:CFX1CAM_1193 or sali:L593_04045 or ppac:PAP_00210 | -
RXN-2562 | delta-Tocopherol + S-Adenosyl-L-methionine → beta-Tocopherol + S-Adenosyl-homocysteine + H+ | cytosol | 2.1.1.95 | plp:Ple7327_2620 or syp:SYNPCC7002_A1791 | -
S-adenosyl-L-methionine:gamma-tocopherol 5-O-methyltransferase | gamma-Tocopherol + S-Adenosyl-L-methionine → Vitamin E + S-Adenosyl-homocysteine + H+ | cytosol | 2.1.1.95 | plp:Ple7327_2620 or syp:SYNPCC7002_A1791 | -
4-hydroxy-3-polyprenylbenzoate carboxy-lyase | 2-Polyprenylphenol + CO2 ⇌ 4-Hydroxy-3-polyprenylbenzoate + H+ | cytosol | 4.1.1.- | din:Selin_2041 | -

Subsystem: Ubiquinone and other terpenoid-quinone biosynthesis